ER (cumbof/muODE): erythritol biosynthesis I
Organism: an organism or community that the file does not name
5 reactions and 6 genes.

1. Ethanol:NADP+ oxidoreductase (rxn00536_c0), EC 1.1.1.2
   NADP + Ethanol ⇌ H+ + NADPH + Acetaldehyde  (cytosol)
   Genes: CP001107_1_1973 or CP001107_1_2208 or CP001107_1_2701 or CP001107_1_86 or CP001107_1_946
   KEGG R00746; MetaNetX MNXR95726

2. Glycerol:NADP+ oxidoreductase (rxn00765_c0), EC 1.1.1.2
   NADP + Glycerol ⇌ H+ + NADPH + D-Glyceraldehyde  (cytosol)
   Genes: CP001107_1_1973 or CP001107_1_2208 or CP001107_1_2701 or CP001107_1_3064 or CP001107_1_86 or CP001107_1_946
   KEGG R01041; MetaNetX MNXR95711

3. (R)-Mevalonate:NADP+ oxidoreductase (rxn01609_c0), EC 1.1.1.2
   NADPH + Mevaldate → NADP + Mevalonic acid  (cytosol)
   Genes: CP001107_1_1973 or CP001107_1_2208 or CP001107_1_2701 or CP001107_1_86 or CP001107_1_946
   KEGG R02247; MetaNetX MNXR107404

4. indole-3-ethanol:NADP+ oxidoreductase (rxn01939_c0), EC 1.1.1.2
   NADP + Tryptophol ⇌ H+ + NADPH + Indoleacetaldehyde  (cytosol)
   Genes: CP001107_1_1973 or CP001107_1_2208 or CP001107_1_2701 or CP001107_1_86 or CP001107_1_946
   KEGG R02680; MetaNetX MNXR107662

5. 6-Hydroxyhexanoate:NADP+ oxidoreductase (rxn03546_c0), EC 1.1.1.2
   NADP + 6-Hydroxyhexanoate ⇌ H+ + NADPH + 6-Oxohexanoate  (cytosol)
   Genes: CP001107_1_1973 or CP001107_1_2208 or CP001107_1_2701 or CP001107_1_86 or CP001107_1_946
   KEGG R05231; MetaNetX MNXR109407